Oliveira2022 - GSM Model of the Xylella fastidiosa’s_iMS508 (dfasasfa/Xyllela-ecModel-from-GECKO): Chlorocyclohexane and chlorobenzene degradation
Organism: an organism or community that the file does not name
10 reactions and 1 gene.

- 1,3,4,6-Tetrachloro-1,4-cyclohexadiene + H2O → 2,4,5-Trichloro-2,5-cyclohexadiene-1-ol + Hydrochloric acid in the periplasm. 1,3,4,6-Tetrachloro-1,4-cyclohexadiene+H2O=>2,4,5-Trichloro-2,5-cyclohexadiene-1-ol+Hydrochloricacid (EC 3.8.1.5), encoded by B9J09_RS04845. KEGG R05369.
- H2O + beta-2,3,4,5,6-Pentachlorocyclohexanol ⇌ beta-2,3,5,6-Tetrachloro-1,4-cyclohexanediol + Hydrochloric acid in the periplasm. beta-2,3,4,5,6-Pentachlorocyclohexanol+H2O<=>beta-2,3,5,6-Tetrachloro-1,4-cyclohexanediol+Hydrochloricacid (EC 3.8.1.5), encoded by B9J09_RS04845. KEGG R07670.
- H2O + beta-1,2,3,4,5,6-Hexachlorocyclohexane ⇌ beta-2,3,4,5,6-Pentachlorocyclohexanol + Hydrochloric acid in the periplasm. beta-1,2,3,4,5,6-Hexachlorocyclohexane+H2O<=>beta-2,3,4,5,6-Pentachlorocyclohexanol+Hydrochloricacid (EC 3.8.1.5), encoded by B9J09_RS04845. KEGG R07669.
- H2O + 2,4,5-Trichloro-2,5-cyclohexadiene-1-ol → 2,5-Dichloro-2,5-cyclohexadiene-1,4-diol + Hydrochloric acid in the periplasm. 2,4,5-Trichloro-2,5-cyclohexadiene-1-ol+H2O=>2,5-Dichloro-2,5-cyclohexadiene-1,4-diol+Hydrochloricacid (EC 3.8.1.5), encoded by B9J09_RS04845. KEGG R05370.
- H2O + beta-1,2,3,4,5,6-Hexachlorocyclohexane ⇌ beta-2,3,4,5,6-Pentachlorocyclohexanol + Hydrochloric acid in the cytoplasm. beta-1,2,3,4,5,6-Hexachlorocyclohexane+H2O<=>beta-2,3,4,5,6-Pentachlorocyclohexanol+Hydrochloricacid (EC 3.8.1.5), encoded by B9J09_RS04845. KEGG R07669.
- beta-2,3,4,5,6-Pentachlorocyclohexanol + H2O ⇌ beta-2,3,5,6-Tetrachloro-1,4-cyclohexanediol + Hydrochloric acid in the cytoplasm. beta-2,3,4,5,6-Pentachlorocyclohexanol+H2O<=>beta-2,3,5,6-Tetrachloro-1,4-cyclohexanediol+Hydrochloricacid (EC 3.8.1.5), encoded by B9J09_RS04845. KEGG R07670.
- 2,4,5-Trichloro-2,5-cyclohexadiene-1-ol ⇌ 2,5-Dichlorophenol + Hydrochloric acid in the cytoplasm. 2,4,5-Trichloro-2,5-cyclohexadiene-1-ol<=>2,5-Dichlorophenol+Hydrochloricacid, no gene assigned. KEGG R05484.
- 1,2,4-Trichlorobenzene + Hydrochloric acid ⇌ 1,3,4,6-Tetrachloro-1,4-cyclohexadiene in the cytoplasm. 1,2,4-Trichlorobenzene+Hydrochloricacid<=>1,3,4,6-Tetrachloro-1,4-cyclohexadiene, no gene assigned. KEGG R05483.
- H2O + 1,3,4,6-Tetrachloro-1,4-cyclohexadiene → Hydrochloric acid + 2,4,5-Trichloro-2,5-cyclohexadiene-1-ol in the cytoplasm. 1,3,4,6-Tetrachloro-1,4-cyclohexadiene+H2O=>2,4,5-Trichloro-2,5-cyclohexadiene-1-ol+Hydrochloricacid (EC 3.8.1.5), encoded by B9J09_RS04845. KEGG R05369.
- H2O + 2,4,5-Trichloro-2,5-cyclohexadiene-1-ol → 2,5-Dichloro-2,5-cyclohexadiene-1,4-diol + Hydrochloric acid in the cytoplasm. 2,4,5-Trichloro-2,5-cyclohexadiene-1-ol+H2O=>2,5-Dichloro-2,5-cyclohexadiene-1,4-diol+Hydrochloricacid (EC 3.8.1.5), encoded by B9J09_RS04845. KEGG R05370.